bin_023 (David-Lee86/min-com-choc): heme b biosynthesis II (oxygen-independent)
Organism: an organism or community that the file does not name
4 reactions and 3 genes.

reaction | equation | compartment | EC | gene rule | PMID
Uroporphyrinogen-III carboxy-lyase | uroporphyrinogen-III + 4 H+ => coproporphyrinogen III + 4 CO2 | cytosol | - | - | -
coproporphyrinogen-III:S-adenosyl-L-methionine | 2 S-adenosyl-L-methionine + coproporphyrinogen III => protoporphyrinogen IX + 2 CO2 + 2 L-methionine + 2 5'-deoxyadenosine | cytosol | - | (bin_023_contig61_2320_2901_+) or (bin_023_contig61_2898_3692_+) | -
HemG | 3 a menaquinone + protoporphyrinogen IX => 3 a menaquinol + protoporphyrin IX | cytosol | - | bin_023_contig38_16490_17008_+ | -
Protoporphyrin ferro-lyase | protoporphyrin IX + Fe2+ => protoheme + 2 H+ | cytosol | - | - | -

Genes: bin_023_contig61_2320_2901_+, bin_023_contig61_2898_3692_+, bin_023_contig38_16490_17008_+